A KEGG organism pathway
Organism: Thermococcus cleftensis (Prokaryotes > Archaea > Methanobacteriota > Thermococcus)
Derived from the reference map by orthology, which does not show that the pathway is active here.

Reaction sequence 1
(1) Glycerone phosphate <=> D-Glyceraldehyde 3-phosphate. D-Glyceraldehyde 3-phosphate <=> Glycerone phosphate (R01015, EC 5.3.1.1). Catalysed by triosephosphate isomerase (TIM): CL1_1083.
(2) D-Glyceraldehyde 3-phosphate <=> 3-Phospho-D-glyceroyl phosphate. D-Glyceraldehyde 3-phosphate + Orthophosphate + NAD+ <=> 3-Phospho-D-glyceroyl phosphate + NADH + H+ (R01061, EC 1.2.1.59). Catalysed by glyceraldehyde-3-phosphate dehydrogenase (NAD(P)+) (phosphorylating): CL1_0086. Alternatively: D-Glyceraldehyde 3-phosphate + Orthophosphate + NADP+ <=> 3-Phospho-D-glyceroyl phosphate + NADPH + H+ (R01063, EC 1.2.1.59). Catalysed by glyceraldehyde-3-phosphate dehydrogenase (NAD(P)+) (phosphorylating): CL1_0086.
(3) 3-Phospho-D-glyceroyl phosphate <=> 3-Phospho-D-glycerate. ATP + 3-Phospho-D-glycerate <=> ADP + 3-Phospho-D-glyceroyl phosphate (R01512, EC 2.7.2.3). Catalysed by phosphoglycerate kinase: CL1_1680.
- Alternative to steps 2-3: D-Glyceraldehyde 3-phosphate => 3-Phospho-D-glycerate. D-Glyceraldehyde 3-phosphate + H2O + 2 Oxidized ferredoxin <=> 3-Phospho-D-glycerate + 2 H+ + 2 Reduced ferredoxin (R07159, EC 1.2.7.6). Catalysed by glyceraldehyde-3-phosphate dehydrogenase (ferredoxin): CL1_1206.
(4) 3-Phospho-D-glycerate <=> 2-Phospho-D-glycerate. 2-Phospho-D-glycerate <=> 3-Phospho-D-glycerate (R01518, EC 5.4.2.12). Catalysed by 2,3-bisphosphoglycerate-independent phosphoglycerate mutase: CL1_0248.
(5) 2-Phospho-D-glycerate <=> Phosphoenolpyruvate. 2-Phospho-D-glycerate <=> Phosphoenolpyruvate + H2O (R00658, EC 4.2.1.11). Catalysed by enolase 1/2/3: CL1_0587, CL1_1117.
(6) Phosphoenolpyruvate => Pyruvate. ATP + Pyruvate <=> ADP + Phosphoenolpyruvate (R00200, EC 2.7.1.40). Catalysed by pyruvate kinase: CL1_1896.

Reaction sequence 2
(1) 3-Phospho-D-glycerate <=> 3-Phosphonooxypyruvate. 3-Phospho-D-glycerate + NAD+ <=> 3-Phosphonooxypyruvate + NADH + H+ (R01513, EC 1.1.1.95). Catalysed by D-3-phosphoglycerate dehydrogenase / 2-oxoglutarate reductase: CL1_1261.
(2) 3-Phosphonooxypyruvate <=> O-Phospho-L-serine. O-Phospho-L-serine + 2-Oxoglutarate <=> 3-Phosphonooxypyruvate + L-Glutamate (R04173, EC 2.6.1.52). Catalysed by phosphoserine transaminase: CL1_0633.
(3) O-Phospho-L-serine => L-Serine. O-Phospho-L-serine + H2O <=> L-Serine + Orthophosphate (R00582, EC 3.1.3.3). Catalysed by phosphoserine phosphatase: CL1_1528.

Reaction sequence 3
(1) D-Fructose 6-phosphate <=> D-arabino-Hex-3-ulose 6-phosphate. D-arabino-Hex-3-ulose 6-phosphate <=> D-Fructose 6-phosphate (R05339, EC 5.3.1.27). Catalysed by 3-hexulose-6-phosphate synthase / 6-phospho-3-hexuloisomerase: CL1_0365.
(2) D-arabino-Hex-3-ulose 6-phosphate <=> D-Ribulose 5-phosphate. D-Ribulose 5-phosphate + Formaldehyde <=> D-arabino-Hex-3-ulose 6-phosphate (R05338, EC 4.1.2.43). Catalysed by 3-hexulose-6-phosphate synthase / 6-phospho-3-hexuloisomerase: CL1_0365.
(3) D-Ribulose 5-phosphate <=> D-Ribose 5-phosphate. D-Ribose 5-phosphate <=> D-Ribulose 5-phosphate (R01056, EC 5.3.1.6). Catalysed by ribose 5-phosphate isomerase A: CL1_0535.

Reaction sequence 4 (genes listed for only part of it)
(1) 5-Phospho-alpha-D-ribose 1-diphosphate => 1-(5-Phospho-D-ribosyl)-ATP. 1-(5-Phospho-D-ribosyl)-ATP + Diphosphate <=> ATP + 5-Phospho-alpha-D-ribose 1-diphosphate (R01071, EC 2.4.2.17). Catalysed by ATP phosphoribosyltransferase: CL1_1828; ATP phosphoribosyltransferase regulatory subunit: CL1_1829.
(2) 1-(5-Phospho-D-ribosyl)-ATP => Phosphoribosyl-AMP. 1-(5-Phospho-D-ribosyl)-ATP + H2O <=> Phosphoribosyl-AMP + Diphosphate (R04035, EC 3.6.1.31). Catalysed by phosphoribosyl-AMP cyclohydrolase / phosphoribosyl-ATP pyrophosphohydrolase: CL1_1822.
(3) Phosphoribosyl-AMP => 5-(5-Phospho-D-ribosylaminoformimino)-1-(5-phosphoribosyl)-imidazole-4-carboxamide. Phosphoribosyl-AMP + H2O <=> 5-(5-Phospho-D-ribosylaminoformimino)-1-(5-phosphoribosyl)-imidazole-4-carboxamide (R04037, EC 3.5.4.19). Catalysed by phosphoribosyl-AMP cyclohydrolase / phosphoribosyl-ATP pyrophosphohydrolase: CL1_1822.
(4) 5-(5-Phospho-D-ribosylaminoformimino)-1-(5-phosphoribosyl)-imidazole-4-carboxamide <=> N-(5'-Phospho-D-1'-ribulosylformimino)-5-amino-1-(5''-phospho-D-ribosyl)-4-imidazolecarboxamide (R04640, EC 5.3.1.16). Catalysed by phosphoribosylformimino-5-aminoimidazole carboxamide ribotide isomerase: CL1_1824.
(5) N-(5'-Phospho-D-1'-ribulosylformimino)-5-amino-1-(5''-phospho-D-ribosyl)-4-imidazolecarboxamide => D-erythro-1-(Imidazol-4-yl)glycerol 3-phosphate. N-(5'-Phospho-D-1'-ribulosylformimino)-5-amino-1-(5''-phospho-D-ribosyl)-4-imidazolecarboxamide + L-Glutamine <=> D-erythro-1-(Imidazol-4-yl)glycerol 3-phosphate + 1-(5'-Phosphoribosyl)-5-amino-4-imidazolecarboxamide + L-Glutamate (R04558, EC 4.3.2.10). Catalysed by imidazole glycerol-phosphate synthase subunit HisF: CL1_1823; imidazole glycerol-phosphate synthase subunit HisH: CL1_1825.
(6) D-erythro-1-(Imidazol-4-yl)glycerol 3-phosphate => 3-(Imidazol-4-yl)-2-oxopropyl phosphate. D-erythro-1-(Imidazol-4-yl)glycerol 3-phosphate <=> 3-(Imidazol-4-yl)-2-oxopropyl phosphate + H2O (R03457, EC 4.2.1.19). Catalysed by imidazoleglycerol-phosphate dehydratase: CL1_1826.
(7) 3-(Imidazol-4-yl)-2-oxopropyl phosphate => L-Histidinol phosphate. L-Histidinol phosphate + 2-Oxoglutarate <=> 3-(Imidazol-4-yl)-2-oxopropyl phosphate + L-Glutamate (R03243, EC 2.6.1.9). Catalysed by histidinol-phosphate aminotransferase: CL1_1821, CL1_2024.
(8) L-Histidinol phosphate => L-Histidinol. Reaction R03013. No gene is listed for this step.
(9) L-Histidinol => L-Histidinal. L-Histidinol + NAD+ <=> L-Histidinal + NADH + H+ (R03012, EC 1.1.1.23). Catalysed by histidinol dehydrogenase: CL1_1827.
(10) L-Histidinal => L-Histidine. L-Histidinal + H2O + NAD+ <=> L-Histidine + NADH + H+ (R01163, EC 1.1.1.23). Catalysed by histidinol dehydrogenase: CL1_1827.

Further reactions
- Pyruvate => (S)-2-Acetolactate. (S)-2-Acetolactate + CO2 <=> 2 Pyruvate (R00226, EC 2.2.1.6). Catalysed by acetolactate synthase I/III small subunit: CL1_1427.
- 2-Oxobutanoate => (S)-2-Aceto-2-hydroxybutanoate. Pyruvate + 2-Oxobutanoate <=> (S)-2-Aceto-2-hydroxybutanoate + CO2 (R08648, EC 2.2.1.6). Catalysed by acetolactate synthase I/III small subunit: CL1_1427.
- N-Succinyl-LL-2,6-diaminoheptanedioate => LL-2,6-Diaminoheptanedioate. N-Succinyl-LL-2,6-diaminoheptanedioate + H2O <=> Succinate + LL-2,6-Diaminoheptanedioate (R02734, EC 3.5.1.18). Catalysed by succinyl-diaminopimelate desuccinylase: CL1_0896.
- L-Aspartate 4-semialdehyde => L-Homoserine. L-Homoserine + NAD+ <=> L-Aspartate 4-semialdehyde + NADH + H+ (R01773, EC 1.1.1.3). Catalysed by homoserine dehydrogenase: CL1_0659.
- L-Aspartate 4-semialdehyde => L-Homoserine. L-Homoserine + NADP+ <=> L-Aspartate 4-semialdehyde + NADPH + H+ (R01775, EC 1.1.1.3). Catalysed by homoserine dehydrogenase: CL1_0659.
- N-Acetyl-L-citrulline => L-Citrulline. N-Acetyl-L-citrulline + H2O <=> Acetate + L-Citrulline (R09107, EC 3.5.1.16). Catalysed by acetylornithine deacetylase: CL1_1762.
- L-Methionine => S-Adenosyl-L-methionine. Orthophosphate + Diphosphate + S-Adenosyl-L-methionine <=> ATP + L-Methionine + H2O (R00177, EC 2.5.1.6). Catalysed by S-adenosylmethionine synthetase: CL1_0126.
- S-Adenosyl-L-methionine <=> S-Adenosyl-L-homocysteine (R10404, EC 2.1.1.-). Catalysed by putative AdoMet-dependent methyltransferase: CL1_1545.
- N-Acetylornithine => L-Ornithine. N-Acetylornithine + H2O <=> Acetate + L-Ornithine (R00669, EC 3.5.1.16). Catalysed by acetylornithine deacetylase: CL1_1762.
- Carbamoyl phosphate + L-Ornithine => L-Citrulline. Carbamoyl phosphate + L-Ornithine <=> Orthophosphate + L-Citrulline (R01398, EC 2.1.3.3). Catalysed by ornithine carbamoyltransferase: CL1_0254.
- O-Phospho-L-homoserine => L-Threonine. O-Phospho-L-homoserine + H2O <=> L-Threonine + Orthophosphate (R01466, EC 4.2.3.1). Catalysed by threonine synthase: CL1_0537, CL1_1302.
- D-Fructose 1,6-bisphosphate <=> D-Glyceraldehyde 3-phosphate. D-Fructose 1,6-bisphosphate <=> Glycerone phosphate + D-Glyceraldehyde 3-phosphate (R01068, EC 4.1.2.13). Catalysed by fructose 1,6-bisphosphate aldolase/phosphatase: CL1_1205; fructose-bisphosphate aldolase, class I: CL1_1806.
- Phenylpyruvate => L-Phenylalanine. L-Phenylalanine + 2-Oxoglutarate <=> Phenylpyruvate + L-Glutamate (R00694, EC 2.6.1.1, 2.6.1.9). Catalysed by aspartate aminotransferase: CL1_1464; histidinol-phosphate aminotransferase: CL1_1821, CL1_2024.
- 3-(4-Hydroxyphenyl)pyruvate => L-Tyrosine. L-Tyrosine + 2-Oxoglutarate <=> 3-(4-Hydroxyphenyl)pyruvate + L-Glutamate (R00734, EC 2.6.1.1, 2.6.1.9). Catalysed by aspartate aminotransferase: CL1_1464; histidinol-phosphate aminotransferase: CL1_1821, CL1_2024.
- D-Ribose 5-phosphate => 5-Phospho-alpha-D-ribose 1-diphosphate. ATP + D-Ribose 5-phosphate <=> AMP + 5-Phospho-alpha-D-ribose 1-diphosphate (R01049, EC 2.7.6.1). Catalysed by ribose-phosphate pyrophosphokinase: CL1_1324.
- Pyruvate => Oxaloacetate. ATP + Pyruvate + HCO3- <=> ADP + Orthophosphate + Oxaloacetate (R00344, EC 6.4.1.1). Catalysed by pyruvate carboxylase subunit B: CL1_1805.
- L-Aspartate <=> Oxaloacetate. L-Aspartate + 2-Oxoglutarate <=> Oxaloacetate + L-Glutamate (R00355, EC 2.6.1.1). Catalysed by aspartate aminotransferase: CL1_1464.
- L-Aspartate => L-Alanine. L-Aspartate <=> L-Alanine + CO2 (R00397, EC 4.1.1.12). Catalysed by aspartate 4-decarboxylase: CL1_0496.
- L-Aspartate => L-Asparagine. ATP + L-Aspartate + L-Glutamine + H2O <=> AMP + Diphosphate + L-Asparagine + L-Glutamate (R00578, EC 6.3.5.4). Catalysed by asparagine synthase (glutamine-hydrolysing): CL1_1601.
- L-Glutamate => L-Glutamine. ATP + L-Glutamate + Ammonia <=> ADP + Orthophosphate + L-Glutamine (R00253, EC 6.3.1.2). Catalysed by glutamine synthetase: CL1_0909.
- L-Glutamine => L-Glutamate. 2 L-Glutamate + NADP+ <=> L-Glutamine + 2-Oxoglutarate + NADPH + H+ (R00114, EC 1.4.1.13). Catalysed by glutamate synthase (NADPH) small chain: CL1_1144, CL1_1359, CL1_1439.
- Glycine <=> L-Serine. 5,10-Methylenetetrahydrofolate + Glycine + H2O <=> Tetrahydrofolate + L-Serine (R00945, EC 2.1.2.1). Catalysed by glycine hydroxymethyltransferase: CL1_1869.
- 2-Oxoglutarate <=> L-Glutamate. L-Alanine + 2-Oxoglutarate <=> Pyruvate + L-Glutamate (R00258, EC 2.6.1.2). Catalysed by alanine-synthesizing transaminase: CL1_0451.
- D-Fructose 6-phosphate <=> D-Fructose 1,6-bisphosphate. ADP + D-Fructose 6-phosphate <=> AMP + D-Fructose 1,6-bisphosphate (R05805, EC 2.7.1.146). Catalysed by ADP-dependent phosphofructokinase/glucokinase: CL1_0470, CL1_1657.
- L-Histidinol => L-Histidine. L-Histidinol + 2 NAD+ + H2O <=> L-Histidine + 2 NADH + 2 H+ (R01158, EC 1.1.1.23). Catalysed by histidinol dehydrogenase: CL1_1827.

This pathway is Biosynthesis of amino acids - Thermococcus cleftensis.
KEGG pathway thm01230
Class: Pathway map

Modules complete in this genome
- Serine biosynthesis, glycerate-3P => serine (M00020)
- Glycolysis, core module involving three-carbon compounds (M00002)
- PRPP biosynthesis, ribose-5P => PRPP (M00005)
- Pentose phosphate pathway, archaea, fructose-6P => ribose-5P (M00580)
